Reactions with no subsystem in Bacteroides salanitronis (metagenomic species pangenome msp_0934) (part 2 of 2)
Subsystem of Gut microbiome atlas model msp_0934, a genome-scale metabolic model of Bacteroides salanitronis (metagenomic species pangenome msp_0934). It holds 417 reactions.

reaction | equation | compartment | EC | gene rule | PMID
dTDPglucose 4-epimerase | dTDPglucose <=> dTDP-galactose | cytosol | 5.1.3.2 | - | -
3'-Ribonucleotide phosphohydrolase | H2O + 3'-Ribonucleotide => Phosphate + H+ + Ribonucleoside | cytosol | 3.1.3.6 | - | -
3-Hydroxy-2-methylpropanoyl-CoA hydrolase | H2O + 3-Hydroxyisobutyryl-CoA => CoA + H+ + 3-Hydroxyisobutyrate | cytosol | 3.1.2.4 | - | -
Nucleoside-2',3'-cyclic-phosphate 3'-nucleotidohydrolase | H2O + 2',3'-Cyclic nucleotide => Nucleoside 3'-phosphate | cytosol | 3.1.4.16 | - | -
Hydrogen selenide:NADP+ oxidoreductase | 4 NADPH + 2 H+ + Selenite => 3 H2O + 4 NADP + Selenide | cytosol | 1.8.1.2 | - | -
Galactosylglycerol galactohydrolase | H2O + Galactosylglycerol => Glycerol + Galactose | cytosol | 3.2.1.23 | - | -
Digalactosylceramide galactohydrolase | H2O + Digalactosylceramide => Galactose + Cerebroside | cytosol | 3.2.1.22 | - | -
L-Glutaminyl-peptide gamma-gluramyltransferase (cyclizing) | H+ + L-Glutaminyl-peptide => NH3 + 5-Oxoprolyl-peptide | cytosol | 2.3.2.5 | - | -
N-Acetylmuramoyl-Ala amidohydrolase | H2O + N-Acetylmuramoyl-Ala <=> L-Alanine + N-Acetyl-D-muramoate | cytosol | 3.5.1.28 | - | -
N-Acetylmuramoyl-Ala amidohydrolase | H2O + N-Acetylmuramoyl-Ala <=> L-Alanine + N-Acetylmuramate | cytosol | 3.5.1.28 | - | -
O-Succinylbenzoyl-CoA 1,4-dihydroxy-2-naphthoate-lyase | Succinylbenzoyl-CoA => CoA + 1-4-Dihydroxy-2-naphthoate | cytosol | 4.1.3.36 | - | -
Trihexosylceramide N-acetylhexosaminohydrolase | H2O + Globoside => N-Acetyl-D-chondrosamine + Trihexosylceramide | cytosol | 3.2.1.52 | - | -
3-Phospho-D-erythronate hydro-lyase | 3-Phospho-D-erythronate <=> H2O + Phosphoenol-4-deoxy-3-tetrulosonate | cytosol | 4.2.1.11 | - | -
(S)-4-Amino-5-oxopentanoate:NADP+ 5-oxidoreductase | NADP + Phosphate + L-Glutamate1-semialdehyde <=> NADPH + L-Glutamyl 1-phosphate | cytosol | 1.2.1.41 | - | -
Glycodeoxycholate amidohydrolase | H2O + Glycodeoxycholate <=> Glycine + Deoxycholate | cytosol | 3.5.1.24 | - | -
Taurodeoxycholate amidohydrolase | H2O + Taurodeoxycholate <=> Taurine + Deoxycholate | cytosol | 3.5.1.24 | - | -
ATP:L-methione S-adenosyltransferase | H2O + ATP + Selenomethionine <=> Phosphate + PPi + Se-Adenosylselenomethionine | cytosol | 2.5.1.6 | - | -
dTDP-6-deoxy-L-mannose:NADP+ 4-oxidoreductase | NADPH + H+ + GDP-4-oxo-L-rhamnose => NADP + GDP-L-rhamnose | cytosol | 1.1.1.133 | - | -
rxn03282 | NAD + 5beta-Cholestane-3alpha,7alpha,26-triol <=> NADH + H+ + 3alpha,7alpha-Dihydroxy-5beta-cholestan-26-al | cytosol | 1.1.1.1 | - | -
ATP:adenylylsulfate 3'-phosphotransferase | ATP + Adenylylselenate <=> ADP + H+ + 3'-Phosphoadenylylselenate | cytosol | 2.7.1.25 | - | -
Bilirubin beta-diglucuronide glucuronosohydrolase | 2 H2O + 4 H+ + Bilirubin-bisglucuronoside => 2 Glucuronate + D-Urobilinogen | cytosol | 3.2.1.31 | - | -
Bilirubin beta-diglucuronide glucuronosohydrolase | 2 H2O + 6 H+ + Bilirubin-bisglucuronoside + Donor <=> 2 Glucuronate + D-Urobilinogen + Oxidized donor | cytosol | 1.-.-.-, 3.2.1.31 | - | -
Undecaprenyl-diphospho-N-acetylmuramoyl-(N-acetylglucosamine)- | ATP + NH3 + Undecaprenyl-diphospho-N-acetylmuramoyl--N-acetylglucosamine-L-ala-D-glu-meso-2-6-diaminopimeloyl-D-ala-D-ala => ADP + Phosphate + H+ + Undecaprenyl-diphospho-N-acetylmuramoyl-(N-acetylglucosamine)-L-alanyl-D-glutaminyl-meso-2,6-diaminopimeloyl-D-alanyl-D-alanine | cytosol | 6.3.1.2 | - | -
Gal-beta1->3GalNAc-beta1->4Gal-beta1->4Glc-beta1->1'Cer | H2O + GA1 => Galactose + GA2 | cytosol | 3.2.1.23 | - | -
beta-D-Galactosyl-1,4-beta-D-glucosylceramide | H2O + GA2 => N-Acetyl-D-chondrosamine + LacCer | cytosol | 3.2.1.52 | - | -
Acylneuraminyl hydrolase | H2O + GQ1 => Neu5Ac + GT1b | cytosol | 3.2.1.18 | - | -
rxn03467 | H2O + GT1b => Neu5Ac + GD1b | cytosol | 3.2.1.18 | - | -
rxn03548 | trans-3-Chloro-2-propene-1-ol => 2 H+ + 3-Chloroallyl aldehyde | cytosol | 1.1.1.1 | - | -
rxn03549 | cis-3-Chloro-2-propene-1-ol => 2 H+ + 3-Chloroallyl aldehyde | cytosol | 1.1.1.1 | - | -
Parathion:oxygen oxidoreductase (RH-hydroxylating or -epoxidizing) | H2O + DNTP => H2S + Paraoxon | cytosol | 1.14.14.1 | - | -
2-Hydroxy-5-methyl-cis,cis-muconic semialdehyde formylhydrolase | H2O + 2-Hydroxy-5-methyl-cis,cis-muconic semialdehyde => Formate + H+ + 2-Oxohex-trans-4-enoate | cytosol | 3.7.1.9 | - | -
Formyl-L-methionyl peptide amidohydrolase | H2O + Formyl-L-methionyl peptide <=> Formate + H+ + Methionyl peptide | cytosol | 3.5.1.88 | - | -
trans-hexaprenyltranstransferase | Isopentenyldiphosphate + all-trans-Hexaprenyl diphosphate => PPi + all-trans-Heptaprenyl diphosphate | cytosol | 2.5.1.30 | - | -
rxn12008 | Isopentenyldiphosphate + all-trans-Heptaprenyl diphosphate => PPi + Farnesylfarnesylgeraniol | cytosol | 2.5.1.- | - | -
(E)-octaprenyl-diphosphate:isopentenyl-diphosphate | Isopentenyldiphosphate + Farnesylfarnesylgeraniol => PPi + Solanesyl diphosphate | cytosol | 2.5.1.11 | - | -
(E)-nonaprenyl-diphosphate:isopentenyl-diphosphatenonaprenyltranstransferase | Isopentenyldiphosphate + Solanesyl diphosphate => PPi + all trans Decaprenyl diphosphate | cytosol | 2.5.1.- | - | -
di-trans,poly-cis-decaprenyl-diphosphate:isopentenyl-diphosphate | Isopentenyldiphosphate + all trans Decaprenyl diphosphate => PPi + Bactoprenyl diphosphate | cytosol | 2.5.1.31 | - | -
murein polymerizing transglycosylase 2 (three linked units) | Undecaprenyl-diphospho-N-acetylmuramoyl--N-acetylglucosamine-L-ala-D-glu-meso-2-6-diaminopimeloyl-D-ala-D-ala + two linked disacharide pentapeptide murein units (uncrosslinked, middle of chain) <=> Bactoprenyl diphosphate + three linked disacharide pentapeptide murein units (uncrosslinked, middle of chain) | cytosol | - | - | -
murein crosslinking transpeptidase 1A:(A2pm->D-ala) (periplasm) | three linked disacharide pentapeptide murein units (uncrosslinked, middle of chain) <=> 2 D-Alanine + three disacharide linked murein units (pentapeptide crosslinked tetrapeptide (A2pm->D-ala) tetrapeptide corsslinked tetrapeptide (A2pm->D-ala)) (middle of chain) | cytosol | - | - | -
murein D,D-carboxypeptidase (murein5px4p) (periplasm) | H2O + two disacharide linked murein units, pentapeptide crosslinked tetrapeptide (A2pm->D-ala) (middle of chain) <=> D-Alanine + two disacharide linked murein units, tetrapeptide corsslinked tetrapeptide (A2pm->D-ala) (middle of chain) | cytosol | 3.4.16.4 | - | -
murein D,D-carboxypeptidase (murein5px4px4p) (periplasm) | H2O + three disacharide linked murein units (pentapeptide crosslinked tetrapeptide (A2pm->D-ala) tetrapeptide corsslinked tetrapeptide (A2pm->D-ala)) (middle of chain) <=> D-Alanine + three disacharide linked murein units (tetrapeptide crosslinked tetrapeptide (A2pm->D-ala) & tetrapeptide corsslinked tetrapeptide (A2pm->D-ala)) (middle of chain) | cytosol | 3.4.16.4 | - | -
murein D,D-carboxypeptidase (murein5p5p) (periplasm) | H2O + two linked disacharide pentapeptide murein units (uncrosslinked, middle of chain) <=> D-Alanine + two linked disacharide pentapeptide and tetrapeptide murein units (uncrosslinked, middle of chain) | cytosol | 3.4.16.4 | - | -
murein D,D-carboxypeptidase (murein5p4p) (periplasm) | H2O + two linked disacharide pentapeptide and tetrapeptide murein units (uncrosslinked, middle of chain) <=> D-Alanine + two linked disacharide tetrapeptide murein units (uncrosslinked, middle of chain) | cytosol | 3.4.16.4 | - | -
murein D,D-carboxypeptidase (murein5p3p) (periplasm) | H2O + two linked disacharide pentapeptide and tripeptide murein units (uncrosslinked, middle of chain) <=> D-Alanine + two linked disacharide tetrapeptide and tripeptide murein units (uncrosslinked, middle of chain) | cytosol | 3.4.16.4 | - | -
murein L,D-carboxypeptidase (murein4p4p) (periplasm) | H2O + two linked disacharide tetrapeptide murein units (uncrosslinked, middle of chain) <=> D-Alanine + two linked disacharide tetrapeptide and tripeptide murein units (uncrosslinked, middle of chain) | cytosol | 3.4.17.13 | - | -
murein L,D-carboxypeptidase (murein4p3p) (periplasm) | H2O + two linked disacharide tetrapeptide and tripeptide murein units (uncrosslinked, middle of chain) <=> D-Alanine + two linked disacharide tripeptide murein units (uncrosslinked, middle of chain) | cytosol | 3.4.17.13 | - | -
D-alanine-poly(phosphoribitol) ligase | 45 ATP + 45 D-Alanine + Prenol-45n teichoic acid => 45 PPi + 45 AMP + Prenol-45n teichoic acid-alanine substituted | cytosol | 6.1.1.13 | - | -
murein D,D-endopeptidase (murein5px4p) (periplasm) | H2O + two disacharide linked murein units, pentapeptide crosslinked tetrapeptide (A2pm->D-ala) (middle of chain) <=> two linked disacharide pentapeptide and tetrapeptide murein units (uncrosslinked, middle of chain) | cytosol | - | - | -
UDPMurAc(oyl-L-Ala-D-gamma-Glu-L-Lys-D-Ala-D-Ala):undecaprenyl- | Undecaprenylphosphate + UDP-N-acetylmuramoyl-L-alanyl-D-glutamyl-L-lysyl-D-alanyl-D-alanine <=> UMP + N-acetylmuramoyl-L-alanyl-D-glutamyl-L-lysyl-D-alanyl-D-alanine-diphosphoundecaprenol | cytosol | 2.7.8.13 | - | -
UDP-N-acetylglucosamine-N-acetylmuramyl-(pentapeptide)pyrophosphoryl-undecaprenol N-acetylglucosamine transferase | UDP-N-acetylglucosamine + N-acetylmuramoyl-L-alanyl-D-glutamyl-L-lysyl-D-alanyl-D-alanine-diphosphoundecaprenol <=> UDP + Undecaprenyl-diphospho-N-acetylmuramoyl-(N-acetylglucosamine)-L-alanyl-D-glutamyl-L-lysyl-D-alanyl-D-alanine | cytosol | 2.4.1.227 | - | -
Undecaprenyl-diphospho-N-acetylmuramoyl-(N-acetylglucosamine)- | ATP + NH3 + Undecaprenyl-diphospho-N-acetylmuramoyl-(N-acetylglucosamine)-L-alanyl-D-glutamyl-L-lysyl-D-alanyl-D-alanine => ADP + Phosphate + H+ + Undecaprenyl-diphospho-N-acetylmuramoyl-(N-acetylglucosamine)-L-alanyl-D-glutaminyl-L-lysyl-D-alanyl-D-alanine | cytosol | 6.3.1.2 | - | -
rxn04866 | NADPH + H+ + GDP-4-keto-6-L-deoxygalactose => NADP + GDP-L-fucose | cytosol | 1.1.1.271 | - | -
L-aspartate:NAD+ oxidoreductase (deaminating) | NADH + NH3 + Oxaloacetate + H+ => H2O + NAD + L-Aspartate | cytosol | 1.4.1.21 | - | -
L-aspartate:NADP+ oxidoreductase (deaminating) | NADPH + NH3 + Oxaloacetate + H+ => H2O + NADP + L-Aspartate | cytosol | 1.4.1.21 | - | -
5'-ribonucleotide phosphohydrolase | H2O + 5'-Ribonucleotide => Phosphate + H+ + Ribonucleoside | cytosol | 3.1.3.5 | - | -
Chloride:hydrogen-peroxide oxidoreductase | H2O2 + 2 Cl- + 2 RH <=> 2 H2O + 2 RCl | cytosol | 1.11.1.10 | - | -
rxn05778 | NADH + NH3 + 2-Oxo acid => H2O + NAD + alpha-Amino acid | cytosol | 1.4.1.1, 1.4.1.2, 1.4.1.3, 1.4.1.4, 1.4.1.5, 1.4.1.7, 1.4.1.8, 1.4.1.9, 1.4.1.10, 1.4.1.12, 1.4.1.15, 1.4.1.19, 1.4.1.20 | - | -
rxn05779 | NADPH + NH3 + 2-Oxo acid => H2O + NADP + alpha-Amino acid | cytosol | 1.4.1.1, 1.4.1.2, 1.4.1.3, 1.4.1.4, 1.4.1.5, 1.4.1.7, 1.4.1.8, 1.4.1.9, 1.4.1.10, 1.4.1.12, 1.4.1.15, 1.4.1.19, 1.4.1.20 | - | -
3-Acylpyruvate acylhydrolase | H2O + 3-Acylpyruvate => Pyruvate + Carboxylic acid + H+ | cytosol | 3.7.1.5 | - | -
Secondary_alcohol:NAD+ oxidoreductase | NADH + H+ + Ketone => NAD + Secondary alcohol | cytosol | 1.1.1.1 | - | -
Orthophosphoric-monoester phosphohydrolase (alkaline optimum) | H2O + Phosphate monoester => Phosphate + Alcohol + H+ | cytosol | 3.1.3.1, 3.1.3.2 | - | -
Dethiobiotin:sulfur sulfurtransferase | 2 S-Adenosyl-L-methionine + S + Dethiobiotin => 2 L-Methionine + BIOT + 2 5'-Deoxyadenosine | cytosol | 2.8.1.6 | - | -
triacylglycerol acylhydrolase | H2O + Triglyceride => Carboxylic acid + H+ + 1,2-Diacyl-sn-glycerol | cytosol | 3.1.1.3, 3.1.1.34, 3.1.1.79 | - | -
1,2-Diacyl-sn-glycerol acylhydrolase | H2O + 1,2-Diacyl-sn-glycerol => Carboxylic acid + H+ + 2-Glyceride | cytosol | 3.1.1.3 | - | -
acyl-[acyl-carrier-protein]:NAD+ oxidoreductase | NADH + H+ + trans-2,3-Dehydroacyl-[acyl-carrier protein] => NAD + Acyl-[acyl-carrier protein] | cytosol | 1.3.1.9 | - | -
Acyl-[acyl-carrier protein]:NADP+ oxidoreductase (A-specific) | NADPH + H+ + trans-2,3-Dehydroacyl-[acyl-carrier protein] => NADP + Acyl-[acyl-carrier protein] | cytosol | 1.3.1.10, 1.3.1.39 | - | -
NADH:ubiquinone oxidoreductase | NADH + H+ + Q => NAD + QH2 | cytosol | 1.6.5.3 | - | -
Protein-tyrosine-phosphate phosphohydrolase | H2O + Protein tyrosine phosphate => Phosphate + H+ + Protein tyrosine | cytosol | 3.1.3.48 | - | -
Protein glutamine amidohydrolase | H2O + Protein glutamine => NH3 + Protein glutamate | cytosol | 3.5.1.44 | - | -
rxn06285 | S-Adenosyl-L-methionine + DNA adenine => S-Adenosyl-homocysteine + H+ + DNA 6-methylaminopurine | cytosol | 2.1.1.72 | - | -
tRNA-uridine uracilmutase | tRNA uridine => tRNA pseudouridine | cytosol | 5.4.99.12 | - | -
alpha-L-fucoside fucohydrolase | H2O + alpha-L-Fucoside => Alcohol + L-Fucose | cytosol | 3.2.1.51 | - | -
ADP-D-ribosyl-[dinitrogen reductase] ADPribosylhydrolase | H2O + ADP-D-ribosyl-[dinitrogen reductase] <=> ADP-D-ribose + [Dinitrogen reductase] | cytosol | 3.2.2.24 | - | -
rxn06394 | H2O + GM3 => Neu5Ac + LacCer | cytosol | 3.2.1.18 | - | -
Hydrogen selenide:NADP+ oxidoreductase | 3 NADP + 9 H+ + Selenite => 3 H2O + 3 NADPH + Selenide | cytosol | 1.8.1.2 | - | -
tRNA-guanine:queuine tRNA-ribosyltransferase | Base Q + tRNA guanine => H+ + Guanine + tRNA queuine | cytosol | 2.4.2.29 | - | -
Monoamide of a dicarboxylic acid amidohydrolase | H2O + Monoamide of a dicarboxylic acid => NH3 + Dicarboxylate | cytosol | 3.5.1.3 | - | -
NADH:protein-disulfide oxidoreductase | NAD + Protein dithiol => NADH + H+ + Protein disulfide | cytosol | 1.8.1.8 | - | -
NADPH:protein-disulfide oxidoreductase | NADP + Protein dithiol <=> NADPH + H+ + Protein disulfide | cytosol | 1.8.1.8 | - | -
S-(2-Hydroxyacyl)glutathione hydrolase | H2O + S-(2-Hydroxyacyl)glutathione => GSH + 2-Hydroxy carboxylate | cytosol | 3.1.2.6 | - | -
Alkane,reduced-flaboprotein:oxygen oxidoreductase (RH-hydroxylating | O2 + RH + Reduced flavoprotein => H2O + ROH + Oxidized flavoprotein | cytosol | 1.14.14.1 | - | -
Aminoacyl-tRNA aminoacylhydrolase | H2O + N-Substituted aminoacyl-tRNA => H+ + tRNA + N-Substituted amino acid | cytosol | 3.1.1.29 | - | -
Digalactosyl-diacylglycerol galactohydrolase | H2O + DGDG => Galactose + MGDG | cytosol | 3.2.1.22 | - | -
UDP-N-acetyl-D-glucosamine:N-acetyl-D-glucosaminyl diphosphodolichol | UDP-N-acetylglucosamine + N-Acetyl-D-glucosaminyldiphosphodolichol <=> UDP + Chitobiosyldiphosphodolichol | cytosol | 2.4.1.141 | - | -
rxn06760 | H2O + GD1a => Neu5Ac + GM1 | cytosol | 3.2.1.18 | - | -
D-Galactosyl-N-acetyl-D-galactosaminyl-(N-acetylneuraminyl)-D- | H2O + GM1 => Galactose + GM2 | cytosol | 3.2.1.23 | - | -
rxn06752 | H2O + GM2 => Neu5Ac + GA2 | cytosol | 3.2.1.18 | - | -
Cyanoglycoside glucohydrolase | H2O + Cyanoglycoside => D-Glucose + Cyanohydrin | cytosol | 3.2.1.21 | - | -
rxn06889 | cis-3-Chloro-2-propene-1-ol => 2 H+ + cis-3-Chloroallyl aldehyde | cytosol | 1.1.1.1 | - | -
rubredoxin:superoxide oxidoreductase | 2 H+ + O2- + Reduced rubredoxin <=> H2O2 + Oxidized rubredoxin | cytosol | 1.15.1.2 | - | -
rxn07056 | H2O + Amide => NH3 + Carboxylic acid | cytosol | 3.5.1.1, 3.5.1.2, 3.5.1.3, 3.5.1.4, 3.5.1.5, 3.5.1.6, 3.5.1.12, 3.5.1.19, 3.5.1.20, 3.5.1.29, 3.5.1.30, 3.5.1.35, 3.5.1.38, 3.5.1.42, 3.5.1.43, 3.5.1.44 | - | -
rxn07059 | NH3 + Amide => H2O + H+ + Amidines | cytosol | 3.5.3.5, 3.5.3.6, 3.5.3.9, 3.5.3.12, 3.5.3.13 | - | -
(9S,10S)-10-hydroxy-9-(phosphonooxy)octadecanoate phosphohydrolase | H2O + (9S,10S)-10-Hydroxy-9-(phosphonooxy)octadecanoate => Phosphate + H+ + (9S,10S)-9,10-Dihydroxyoctadecanoate | cytosol | 3.1.3.76 | - | -
rxn07846 | 2 GTP <=> 2 PPi + cdiGMP | cytosol | 4.6.1.- | - | -
3-oxoacyl-[acyl-carrier-protein] reductase (n-C4:0) | NADPH + H+ + Acetoacetyl-ACP => NADP + (R)-3-Hydroxyacyl-[acyl-carrier protein] | cytosol | 1.1.1.100 | - | -
3-oxoacyl-[acyl-carrier-protein] synthase (n-C12:1) | H+ + Malonyl-acyl-carrierprotein- + cis-dec-3-enoyl-[acyl-carrier protein] => CO2 + ACP + 3-oxo-cis-dodec-5-enoyl-[acyl-carrier protein] | cytosol | 2.3.1.41 | - | -
3-oxoacyl-[acyl-carrier-protein] reductase (n-C12:1) | NADPH + H+ + 3-oxo-cis-dodec-5-enoyl-[acyl-carrier protein] => NADP + (R)-3-hydroxy-cis-dodec-5-enoyl-[acyl-carrier protein] | cytosol | 1.1.1.100 | - | -
3-oxoacyl-[acyl-carrier-protein] synthase (n-C18:0) | H+ + Malonyl-acyl-carrierprotein- + Palmitoyl-ACP => CO2 + ACP + 3-Oxooctadecanoyl-[acyl-carrier protein] | cytosol | 2.3.1.41 | - | -
3-oxoacyl-[acyl-carrier-protein] reductase (n-C18:0) | NADPH + H+ + 3-Oxooctadecanoyl-[acyl-carrier protein] => NADP + R-3-Hydroxyoctadecanoyl-acyl-carrierprotein- | cytosol | 1.1.1.100 | - | -
Arbutin 6-phosphate glucohydrolase | H2O + Arbutin-6P => D-glucose-6-phosphate + Quinol | cytosol | 3.2.1.86 | - | -
Biotin synthase | S-Adenosyl-L-methionine + S + Dethiobiotin => L-Methionine + H+ + BIOT + 5'-Deoxyadenosine | cytosol | 2.8.1.6 | - | -
diacylglycerol kinase (n-C12:0) | ATP + 1,2-Diacyl-sn-glycerol didodecanoyl => ADP + 1,2-didodecanoyl-sn-glycerol 3-phosphate | cytosol | 2.7.1.107 | - | -
diacylglycerol kinase (n-C14:0) | ATP + 1,2-Diacyl-sn-glycerol ditetradecanoyl => ADP + 1,2-ditetradecanoyl-sn-glycerol 3-phosphate | cytosol | 2.7.1.107 | - | -
diacylglycerol kinase (n-C14:1) | ATP + 1,2-Diacyl-sn-glycerol ditetradec-7-enoyl => ADP + 1,2-ditetradec-7-enoyl-sn-glycerol 3-phosphate | cytosol | 2.7.1.107 | - | -
diacylglycerol kinase (n-C16:0) | ATP + 1,2-Diacyl-sn-glycerol dihexadecanoyl => ADP + 1,2-dihexadecanoyl-sn-glycerol 3-phosphate | cytosol | 2.7.1.107 | - | -
diacylglycerol kinase (n-C16:1) | ATP + 1,2-Diacyl-sn-glycerol dihexadec-9-enoyl => ADP + 1,2-dihexadec-9-enoyl-sn-glycerol 3-phosphate | cytosol | 2.7.1.107 | - | -
diacylglycerol kinase (n-C18:0) | ATP + 1,2-Diacyl-sn-glycerol dioctadecanoyl => ADP + 1,2-dioctadecanoyl-sn-glycerol 3-phosphate | cytosol | 2.7.1.107 | - | -
diacylglycerol kinase (n-C18:1) | ATP + 1,2-Diacyl-sn-glycerol dioctadec-11-enoyl => ADP + 1,2-dioctadec-11-enoyl-sn-glycerol 3-phosphate | cytosol | 2.7.1.107 | - | -
enoyl-[acyl-carrier-protein] reductase (NADH) (n-C12:1) | NADH + H+ + trans-3-cis-5-dodecenoyl-[acyl-carrier protein] => NAD + cis-dodec-5-enoyl-[acyl-carrier protein] | cytosol | 1.3.1.9 | - | -
3-oxoacyl-[acyl-carrier-protein] synthase (n-C14:1) | H+ + Malonyl-acyl-carrierprotein- + cis-dodec-5-enoyl-[acyl-carrier protein] => CO2 + ACP + 3-oxo-cis-myristol-7-eoyl-[acyl-carrier protein] | cytosol | 2.3.1.41 | - | -
3-oxoacyl-[acyl-carrier-protein] reductase (n-C14:1) | NADPH + H+ + 3-oxo-cis-myristol-7-eoyl-[acyl-carrier protein] => NADP + (R)-3-hydroxy-cis-myristol-7-eoyl-[acyl-carrier protein] | cytosol | 1.1.1.100 | - | -
enoyl-[acyl-carrier-protein] reductase (NADPH) (n-C12:1) | NADPH + H+ + trans-3-cis-5-dodecenoyl-[acyl-carrier protein] => NADP + cis-dodec-5-enoyl-[acyl-carrier protein] | cytosol | 1.3.1.10 | - | -
enoyl-[acyl-carrier-protein] reductase (NADH) (n-C14:1) | NADH + H+ + trans-3-cis-7-myristoleoyl-[acyl-carrier protein] => NAD + Tetradecenoyl-ACP | cytosol | 1.3.1.9 | - | -
3-oxoacyl-[acyl-carrier-protein] synthase (n-C16:1) | H+ + Malonyl-acyl-carrierprotein- + Tetradecenoyl-ACP => CO2 + ACP + 3-oxo-cis-palm-9-eoyl-[acyl-carrier protein] | cytosol | 2.3.1.41 | - | -
3-oxoacyl-[acyl-carrier-protein] reductase (n-C16:1) | NADPH + H+ + 3-oxo-cis-palm-9-eoyl-[acyl-carrier protein] => NADP + (R)-3-hydroxy-cis-palm-9-eoyl-[acyl-carrier protein] | cytosol | 1.1.1.100 | - | -
enoyl-[acyl-carrier-protein] reductase (NADPH) (n-C14:1) | NADPH + H+ + trans-3-cis-7-myristoleoyl-[acyl-carrier protein] => NADP + Tetradecenoyl-ACP | cytosol | 1.3.1.10 | - | -
enoyl-[acyl-carrier-protein] reductase (NADH) (n-C16:1) | NADH + H+ + trans-3-cis-9-palmitoleoyl-[acyl-carrier protein] => NAD + Hexadecenoyl-ACP | cytosol | 1.3.1.9 | - | -
3-oxoacyl-[acyl-carrier-protein] synthase (n-C18:1) | H+ + Malonyl-acyl-carrierprotein- + Hexadecenoyl-ACP => CO2 + ACP + 3-oxo-cis-vacc-11-enoyl-[acyl-carrier protein] | cytosol | 2.3.1.41 | - | -
3-oxoacyl-[acyl-carrier-protein] reductase (n-C18:1) | NADPH + H+ + 3-oxo-cis-vacc-11-enoyl-[acyl-carrier protein] => NADP + (R)-3-hydroxy-cis-vacc-11-enoyl-[acyl-carrier protein] | cytosol | 1.1.1.100 | - | -
enoyl-[acyl-carrier-protein] reductase (NADPH) (n-C16:1) | NADPH + H+ + trans-3-cis-9-palmitoleoyl-[acyl-carrier protein] => NADP + Hexadecenoyl-ACP | cytosol | 1.3.1.10 | - | -
enoyl-[acyl-carrier-protein] reductase (NADH) (n-C18:0) | NADH + H+ + trans-octadec-2-enoyl-[acyl-carrier protein] => NAD + Octadecanoyl-ACP | cytosol | 1.3.1.9 | - | -
enoyl-[acyl-carrier-protein] reductase (NADPH) (n-C18:0) | NADPH + H+ + trans-octadec-2-enoyl-[acyl-carrier protein] => NADP + Octadecanoyl-ACP | cytosol | 1.3.1.10 | - | -
enoyl-[acyl-carrier-protein] reductase (NADH) (n-C18:1) | NADH + H+ + trans-3-cis-11-vacceoyl-[acyl-carrier protein] => NAD + Octadecenoyl-ACP | cytosol | 1.3.1.9 | - | -
enoyl-[acyl-carrier-protein] reductase (NADPH) (n-C18:1) | NADPH + H+ + trans-3-cis-11-vacceoyl-[acyl-carrier protein] => NADP + Octadecenoyl-ACP | cytosol | 1.3.1.10 | - | -
fatty-acid-CoA ligase (decanoate transport via vectoral Co-A coupling) | ATP + CoA + H+ + Decanoate => PPi + AMP + Decanoyl-CoA | cytosol | 6.2.1.3 | - | -
fatty-acid-CoA ligase (dodecanoate transport via vectoral Co-A coupling) | ATP + CoA + H+ + ddca => PPi + AMP + Lauroyl-CoA | cytosol | 6.2.1.3 | - | -
fatty-acid-CoA ligase (tetradecenoate transport via vectoral Co-A coupling) | ATP + CoA + H+ + tetradecenoate => PPi + AMP + Tetradecenoyl-CoA | cytosol | 6.2.1.3 | - | -
fatty-acid-CoA ligase (hexanoate transport via vectoral Co-A coupling) | ATP + CoA + H+ + Hexanoate => PPi + AMP + Hexanoyl-CoA | cytosol | 6.2.1.3 | - | -
fatty-acid-CoA ligase (octanoate transport via vectoral Co-A coupling) | ATP + CoA + H+ + octanoate => PPi + AMP + Octanoyl-CoA | cytosol | 6.2.1.3 | - | -
Glycerophosphodiester phosphodiesterase (Glycerophosphoserine) | H2O + Glycerophosphoserine => L-Serine + Glycerol-3-phosphate | cytosol | 3.1.4.46 | - | -
Phosphatidylserine syntase (Ecoli) | L-Serine + CDP-diacylglycerol => CMP + phosphatidylserine (Ecoli) | cytosol | 2.7.8.8 | - | -
Phosphatidylserine decarboxylase (Ecoli) | H+ + phosphatidylserine (Ecoli) => CO2 + Phosphatidylethanolamine (Ecoli) | cytosol | 4.1.1.65 | - | -
Glycerophosphodiester phosphodiesterase (Glycerophosphoglycerol) | H2O + Glycerophosphoglycerol => Glycerol-3-phosphate + Glycerol | cytosol | 3.1.4.46 | - | -
Lysyl-tRNA synthetase | ATP + L-Lysine + H+ + tRNA(Lys) => PPi + AMP + L-Lysine-tRNA (Lys) | cytosol | 6.1.1.6 | - | -
murein L,D-carboxypeptidase (murein5px4p) (periplasm) | H2O + two disacharide linked murein units, pentapeptide crosslinked tetrapeptide (A2pm->D-ala) (middle of chain) <=> Ala-Ala + two disacharide linked murein units, tripeptide crosslinked tetrapeptide (A2pm->D-ala) (middle of chain) | cytosol | 3.4.17.13 | - | -
murein L,D-carboxypeptidase (murein5p5p) (periplasm) | H2O + two linked disacharide pentapeptide murein units (uncrosslinked, middle of chain) <=> Ala-Ala + two linked disacharide pentapeptide and tripeptide murein units (uncrosslinked, middle of chain) | cytosol | 3.4.17.13 | - | -
murein L,D-carboxypeptidase (murein5px3p) (periplasm) | H2O + two disacharide linked murein units, pentapeptide corsslinked tripeptide (A2pm->A2pm) (middle of chain) <=> Ala-Ala + two disacharide linked murein units, tripeptide crosslinked tripeptide (A2pm->A2pm) (middle of chain) | cytosol | 3.4.17.13 | - | -
5'-nucleotidase (dIMP) | H2O + dIMP => Phosphate + H+ + Deoxyinosine | cytosol | 3.1.3.5 | - | -
Nucleoside triphosphate tripolyhydrolase | H2O + GTP => H+ + Guanosine + Triphosphate | cytosol | 3.1.5.1 | - | -
polyphosphate kinase | ATP + Phosphate + H+ <=> ADP + PPi | cytosol | 2.7.4.1 | - | -
UDP-N-acetyl-D-galactosamine pyrophosphohydrolase (periplasm) | H2O + UDP-N-acetyl-D-galactosamine => UMP + N-Acetyl-D-galactosamine 1-phosphate | cytosol | 3.6.1.45 | - | -
N-acetyl-D-galactosamine 1-phosphatase (periplasm) | H2O + N-Acetyl-D-galactosamine 1-phosphate => Phosphate + H+ + N-Acetyl-D-chondrosamine | cytosol | 3.1.3.10 | - | -
UDP-N-acetyl-D-glucosamine pyrophosphohydrolase (periplasm) | H2O + UDP-N-acetylglucosamine => UMP + N-Acetyl-D-glucosamine1-phosphate | cytosol | 3.6.1.45 | - | -
N-acetyl-D-glucosamine 1-phosphatase (periplasm) | H2O + N-Acetyl-D-glucosamine1-phosphate => Phosphate + H+ + N-Acetyl-D-glucosamine | cytosol | 3.1.3.10 | - | -
UDPgalactose pyrophosphohydrolase | H2O + UDP-galactose => UMP + D-Galactose 1-phosphate | cytosol | 3.6.1.45 | - | -
D-galactose 1-phosphatase | H2O + D-Galactose 1-phosphate => Phosphate + H+ + Galactose | cytosol | 3.1.3.10 | - | -
UDP-D-glucuronate pyrophosphohydrolase (periplasm) | H2O + UDPglucuronate => UMP + D-Glucuronate 1-phosphate | cytosol | 3.6.1.45 | - | -
1,4-alpha-glucan branching enzyme | Amylose <=> Glycogen | cytosol | 2.4.1.18 | - | -
cpd00155 phosphorylase | Phosphate + H+ + Glycogen <=> Glucose-1-phosphate + glycogen(n-1) | cytosol | 2.4.1.1 | - | -
glycogen phosphorylase | Phosphate + H+ + branching glycogen <=> Glucose-1-phosphate + glycogen(n-1)branch | cytosol | 2.4.1.1 | - | -
glycogen synthase (ADPGlc) | ADPglucose + glycogen(n-1) <=> ADP + Glycogen | cytosol | 2.4.1.21 | - | -
1,4-alpha-glucan branching enzyme (glycogen -> bglycogen) | Glycogen <=> branching glycogen | cytosol | 2.4.1.18 | - | -
glycogen synthase (UDPGlc) | UDP-glucose + glycogen(n-1) <=> UDP + Glycogen | cytosol | 2.4.1.11 | - | -
glutamate-5-semialdehyde dehydrogenase | NADH + L-Glutamyl 5-phosphate <=> NAD + Phosphate + L-Glutamate5-semialdehyde | cytosol | 1.2.1.41 | - | -
fatty-acid--CoA ligase (n-C26:0), peroxisomal | ATP + CoA + H+ + hexacosanoate => PPi + AMP + Hexacosanoyl-CoA | cytosol | 6.2.1.3 | - | -
fatty-acid--CoA ligase (n-C24:0), peroxisomal | ATP + CoA + H+ + tetracosanoate => PPi + AMP + Lignoceroyl-CoA | cytosol | 6.2.1.3 | - | -
fatty-acid--CoA ligase (octadecynoate) | ATP + CoA + H+ + octadecynoate => PPi + AMP + Octadecynoyl-CoA | cytosol | 6.2.1.3 | - | -
NADH dehydrogenase, mitochondrial | NADH + H+ + Ubiquinone-6 => NAD + Ubiquinol-6 | cytosol | 1.6.99.3 | - | -
biotin synthase | S + Dethiobiotin => 2 H+ + BIOT | cytosol | 2.8.1.6 | - | -
cytochrome P450 lanosterol 14-alpha-demethylase | 3 NADPH + 3 O2 + 2 H+ + Lanosterol => 4 H2O + 3 NADP + Formate + 4,4-dimethylcholesta-8,14,24-trienol | cytosol | 1.14.14.1 | - | -
4-amino-5-hydroxymethyl-2-methylpyrimidine synthetase | AIR => Phosphate + Glycolaldehyde + Toxopyrimidine | cytosol | - | - | -
cytosine 5-methyltransferase | S-Adenosyl-L-methionine + Cytosine => S-Adenosyl-homocysteine + H+ + 5-Methylcytosine | cytosol | 2.1.1.37 | - | -
alpha-amylase | Starch <=> Dextrin | cytosol | 3.2.1.1 | - | -
alpha-N-arabinofuranosidase | 2 H2O + Arabinan <=> 3 L-Arabinose | cytosol | 3.2.1.55 | - | -
Salicin 6-phosphate glucohydrolase | H2O + Salicin-6P => D-glucose-6-phosphate + Saligenin | cytosol | 3.2.1.86 | - | -
xylan 1,4-beta-xylosidase | H2O + 1,4-beta-D-Xylan <=> Xylose | cytosol | 3.2.1.37 | - | -
dCMP deaminase (CMP) | H2O + CMP + H+ => NH3 + UMP | cytosol | 3.5.4.12 | - | -
NAD kinase (GTP) | NAD + GTP => NADP + GDP | cytosol | 2.7.1.23 | - | -
NAD kinase (dGTP) | NAD + dGTP => NADP + dGDP | cytosol | 2.7.1.23 | - | -
NAD kinase (dTTP) | NAD + TTP => NADP + dTDP | cytosol | 2.7.1.23 | - | -
cob(I)alamin adenosyltransferase | H2O + ATP + Cbl <=> Phosphate + PPi + Calomide | cytosol | 2.5.1.17 | - | -
CDP-glycerol:poly(glycerophosphate) glycerophosphotransferase | 45 CDPglycerol + N-Acetyl-beta-D-mannosaminyl-1,4-N-acetyl-D- glucosaminyldiphosphoundecaprenol => 45 CMP + Prenol-45n teichoic acid | cytosol | 2.7.8.12 | - | -
isoheptadecanoyl-phosphatidylserine decarboxylase | CO2 + Diisoheptadecanoylphosphatidylethanolamine => 2 H+ + Diisoheptadecanoylphosphatidylserine | cytosol | 4.1.1.65 | - | -
anteisoheptadecanoyl-phosphatidylserine decarboxylase | CO2 + Dianteisoheptadecanoylphosphatidylethanolamine => 2 H+ + Dianteisoheptadecanoylphosphatidylserine | cytosol | 4.1.1.65 | - | -
isotetradecanoyl-phosphatidylserine decarboxylase | CO2 + Diisotetradecanoylphosphatidylethanolamine => 2 H+ + Diisotetradecanoylphosphatidylserine | cytosol | 4.1.1.65 | - | -
isopentadecanoyl-phosphatidylserine decarboxylase | CO2 + Diisopentadecanoylphosphatidylethanolamine => 2 H+ + Diisopentadecanoylphosphatidylserine | cytosol | 4.1.1.65 | - | -
anteisopentadecanoyl-phosphatidylserine decarboxylase | CO2 + Dianteisopentadecanoylphosphatidylethanolamine => 2 H+ + Dianteisopentadecanoylphosphatidylserine | cytosol | 4.1.1.65 | - | -
isohexadecanoyl-phosphatidylserine decarboxylase | CO2 + Diisohexadecanoylphosphatidylethanolamine => 2 H+ + Diisohexadecanoylphosphatidylserine | cytosol | 4.1.1.65 | - | -
isoheptadecanoyl-Diacylglycerol kinase | ATP + 1,2-Diisoheptadecanoyl-sn-glycerol => ADP + 1,2-diisoheptadecanoyl-sn-glycerol 3-phosphate | cytosol | 2.7.1.107 | - | -
anteisoheptadecanoyl-Diacylglycerol kinase | ATP + 1,2-Dianteisoheptadecanoyl-sn-glycerol => ADP + 1,2-dianteisoheptadecanoyl-sn-glycerol 3-phosphate | cytosol | 2.7.1.107 | - | -
isotetradecanoyl-Diacylglycerol kinase | ATP + 1,2-Diisotetradecanoyl-sn-glycerol => ADP + 1,2-diisotetradecanoyl-sn-glycerol 3-phosphate | cytosol | 2.7.1.107 | - | -
isopentadecanoyl-Diacylglycerol kinase | ATP + 1,2-Diisopentadecanoyl-sn-glycerol => ADP + 1,2-diisopentadecanoyl-sn-glycerol 3-phosphate | cytosol | 2.7.1.107 | - | -
anteisopentadecanoyl-Diacylglycerol kinase | ATP + 1,2-Dianteisopentadecanoyl-sn-glycerol => ADP + 1,2-dianteisopentadecanoyl-sn-glycerol 3-phosphate | cytosol | 2.7.1.107 | - | -
isohexadecanoyl-Diacylglycerol kinase | ATP + 1,2-Diisohexadecanoyl-sn-glycerol => ADP + 1,2-diisohexadecanoyl-sn-glycerol 3-phosphate | cytosol | 2.7.1.107 | - | -
palmitoyl-lipoteichoic acid synthesis (n=24), linked, unsubstituted | 24 CDPglycerol + Diglucosyl-1,2 dipalmitoylglycerol => 24 CMP + Palmitoyllipoteichoic acid (n=24), linked, unsubstituted | cytosol | 2.7.8.12 | - | -
myristoyl-lipoteichoic acid synthesis (n=24), linked, unsubstituted | 24 CDPglycerol + Diglucosyl-1,2 dimyristoylglycerol => 24 CMP + Myristoyllipoteichoic acid (n=24), linked, unsubstituted | cytosol | 2.7.8.12 | - | -
stearoyl-lipoteichoic acid synthesis (n=24), linked, unsubstituted | 24 CDPglycerol + Diglucosyl-1,2 distearoylglycerol => 24 CMP + Stearoyllipoteichoic acid (n=24), linked, unsubstituted | cytosol | 2.7.8.12 | - | -
isoheptadecanoyl-lipoteichoic acid synthesis (n=24), linked, unsubstituted | 24 CDPglycerol + Diglucosyl-1,2 diisoheptadecanoylglycerol => 24 CMP + Isoheptadecanoyllipoteichoic acid (n=24), linked, unsubstituted | cytosol | 2.7.8.12 | - | -
anteisoheptadecanoyl-lipoteichoic acid synthesis (n=24), linked, unsubstituted | 24 CDPglycerol + Diglucosyl-1,2 dianteisoheptadecanoylglycerol => 24 CMP + Anteisoheptadecanoyllipoteichoic acid (n=24), linked, unsubstituted | cytosol | 2.7.8.12 | - | -
isotetradecanoyl-lipoteichoic acid synthesis (n=24), linked, unsubstituted | 24 CDPglycerol + Diglucosyl-1,2 diisotetradecanoylglycerol => 24 CMP + Isotetradecanoyllipoteichoic acid (n=24), linked, unsubstituted | cytosol | 2.7.8.12 | - | -
isopentadecanoyl-lipoteichoic acid synthesis (n=24), linked, unsubstituted | 24 CDPglycerol + Diglucosyl-1,2 diisopentadecanoylglycerol => 24 CMP + Isopentadecanoyllipoteichoic acid (n=24), linked, unsubstituted | cytosol | 2.7.8.12 | - | -
anteisopentadecanoyl-lipoteichoic acid synthesis (n=24), linked, unsubstituted | 24 CDPglycerol + Diglucosyl-1,2 dianteisopentadecanoylglycerol => 24 CMP + Anteisopentadecanoyllipoteichoic acid (n=24), linked, unsubstituted | cytosol | 2.7.8.12 | - | -
isohexadecanoyl-lipoteichoic acid synthesis (n=24), linked, unsubstituted | 24 CDPglycerol + Diglucosyl-1,2 diisohexadecanoylglycerol => 24 CMP + Isohexadecanoyllipoteichoic acid (n=24), linked, unsubstituted | cytosol | 2.7.8.12 | - | -
S-Adenosyl-L-methionine:tRNA (guanine-N1-)-methyltransferase | S-Adenosyl-L-methionine + tRNA guanine => S-Adenosyl-homocysteine + H+ + tRNA containing N1-methylguanine | cytosol | 2.1.1.31 | - | -
S-Adenosyl-L-methionine:tRNA (guanine-N7-)-methyltransferase | S-Adenosyl-L-methionine + tRNA guanine => S-Adenosyl-homocysteine + tRNA containing N7-methylguanine | cytosol | 2.1.1.33 | - | -
S-Adenosyl-L-methionine:tRNA (guanosine-2'-O-)-methyltransferase | S-Adenosyl-L-methionine + tRNA guanine => S-Adenosyl-homocysteine + H+ + tRNA containing 2'-O-methylguanosine | cytosol | 2.1.1.34 | - | -
rxn11599 | H2O + Penicillin G => H+ + Benzylpenicilloic acid | cytosol | 3.5.2.6 | - | -
4-(phosphonooxy)threonine:NAD oxidoreductase | NAD + 4-(Phosphonooxy)-threonine <=> NADH + CO2 + 3-Amino-2-oxopropyl phosphate | cytosol | 1.1.1.262 | - | -
ferrochelatase | Fe2+ + Protoporphyrin <=> Heme + 2 H+ | cytosol | - | - | -
3-Hydroxybutyryl-CoA-hydratase | H2O + Crotonyl-CoA <=> 3-Hydroxybutyryl-CoA | cytosol | - | - | -
3-Hydroxybutyryl-CoA-reductase | NAD + 3-Hydroxybutyryl-CoA <=> NADH + H+ + Acetoacetyl-CoA | cytosol | - | - | -
NADH dehydrogenase (methylmenaquinone7 & no proton) | NADH + H+ + methylmenaquinone 7 => NAD + methymenaquinol 7 | cytosol | 1.6.99.3 | - | -
proline oxidase | L-Proline + Ubiquinone-8 => H+ + 1-Pyrroline-5-carboxylate + Ubiquinol-8 | cytosol | 1.5.1.2 | - | -
Peptidoglycan subunit synthesis | 2 Undecaprenyl-diphospho-N-acetylmuramoyl--N-acetylglucosamine-L-ala-D-glu-meso-2-6-diaminopimeloyl-D-ala-D-ala => 2 H+ + 2 Bactoprenyl diphosphate + two linked disacharide pentapeptide murein units (uncrosslinked, middle of chain) | cytosol | - | - | -
ATP:N-acetyl-D-hexosamine 1-phosphotransferase | ATP + N-Acetyl-D-hexosamine <=> ADP + N-Acetyl-alpha-D-hexosamine 1-phosphate | cytosol | 2.7.1.162 | - | -
[enzyme]-S-sulfanylcysteine:tRNA-uridine sulfurtransferase(ATP-hydrolysing) | ATP + tRNA uridine + C15812 <=> PPi + AMP + C15811 + tRNA containing s2U | cytosol | 2.8.1.4 | - | -
N-acyl-L-homoserine-lactone lactonohydrolase | H2O + N-Acyl-L-homoserine lactone <=> N-Acyl-L-homoserine | cytosol | 3.1.1.81 | - | -